# Degradation of aromatic compounds - Haloplanus rubicundus CBA1112
KEGG pathway haq01220
Organism: Haloplanus rubicundus CBA1112 (Prokaryotes > Archaea > Methanobacteriota > Haloplanus)
Projected from a reference pathway through KEGG orthologs, so not all of it need apply to this organism.
Class: Pathway map

Microorganisms are known to be capable of degrading diverse chemical substances including man-made chemicals in the environment that are mostly aromatic compounds. This diagram illustrates combination patterns of reaction modules for biodegradation of aromatic compounds, consisting of three main types of ring dihydroxylation modules, followed by meta- or ortho-cleavage modules, together with an optional preprocessing module for converting methyl group to carboxyl group on the aromatic ring.

Reactions:
* Catechol => 2-Hydroxymuconate semialdehyde. Catechol + Oxygen <=> 2-Hydroxymuconate semialdehyde (R00816, EC 1.13.11.2). Catalysed by catechol 2,3-dioxygenase: DU484_16160.
* 2-Hydroxy-2,4-pentadienoate => 4-Hydroxy-2-oxopentanoate. 2-Hydroxy-2,4-pentadienoate + H2O <=> 4-Hydroxy-2-oxopentanoate (R02601, EC 4.2.1.80). Catalysed by 2-keto-4-pentenoate hydratase: DU484_16225.
* 4-Methylcatechol => 2-Hydroxy-5-methyl-cis,cis-muconic semialdehyde. 4-Methylcatechol + Oxygen <=> 2-Hydroxy-5-methyl-cis,cis-muconic semialdehyde (R05295, EC 1.13.11.2). Catalysed by catechol 2,3-dioxygenase: DU484_16160.
* 2,3-Dihydroxytoluene => 2-Hydroxy-6-keto-2,4-heptadienoate. 2,3-Dihydroxytoluene + Oxygen <=> 2-Hydroxy-6-keto-2,4-heptadienoate (R04089, EC 1.13.11.2). Catalysed by catechol 2,3-dioxygenase: DU484_16160.
* 3-Vinylcatechol => 2-Hydroxy-6-oxoocta-2,4,7-trienoate. 3-Vinylcatechol + Oxygen <=> 2-Hydroxy-6-oxoocta-2,4,7-trienoate (R05404, EC 1.13.11.2). Catalysed by catechol 2,3-dioxygenase: DU484_16160.
* 1-Hydroxymethylnaphthalene => 1-Naphthaldehyde. 1-Hydroxymethylnaphthalene + NAD+ <=> 1-Naphthaldehyde + NADH + H+ (R06917, EC 1.1.1.1). Catalysed by alcohol dehydrogenase, propanol-preferring: DU484_16285.
* (2-Naphthyl)methanol => 2-Naphthaldehyde. (2-Naphthyl)methanol + NAD+ <=> 2-Naphthaldehyde + NADH + H+ (R06927, EC 1.1.1.1). Catalysed by alcohol dehydrogenase, propanol-preferring: DU484_16285.
